YL44 (AGStecher/OMM12-Resource): L-leucine biosynthesis
Organism: Akkermansia muciniphila
10 reactions and 6 genes.

1. (2R,3S)-3-methylmalate:NAD+ oxidoreductase (rxn00735_c0), EC 1.1.1.85
   NAD + D-erythro-3-Methylmalate -> CO2 + NADH + 2-Oxobutyrate  (cytosol)
   Genes: QQR32945_1
   KEGG R00994; MetaNetX MNXR106779

2. L-Leucine:2-oxoglutarate aminotransferase (rxn00806_c0), EC 2.6.1.42
   2-Oxoglutarate + L-Leucine <-> L-Glutamate + 4MOP  (cytosol)
   Genes: QQR32849_1
   KEGG R01090; MetaNetX MNXR96229

3. L-Valine:2-oxoglutarate aminotransferase (rxn00903_c0), EC 2.6.1.42
   2-Oxoglutarate + L-Valine <-> L-Glutamate + 3-Methyl-2-oxobutanoate  (cytosol)
   Genes: QQR32849_1
   KEGG R01214; MetaNetX MNXR96230

4. L-Isoleucine:2-oxoglutarate aminotransferase (rxn01575_c0), EC 2.6.1.42
   2-Oxoglutarate + L-Isoleucine <-> L-Glutamate + 3MOP  (cytosol)
   Genes: QQR32849_1
   KEGG R02199; MetaNetX MNXR96228

5. acetyl-CoA:3-methyl-2-oxobutanoate C-acetyltransferase (thioester-hydrolysing, carboxymethyl-forming) (rxn00902_c0), EC 2.3.3.13, 4.1.3.12
   H2O + Acetyl-CoA + 3-Methyl-2-oxobutanoate -> H+ + CoA + 2-Isopropylmalate  (cytosol)
   Genes: QQR32217_1 or QQR32229_1
   KEGG R01213; MetaNetX MNXR100879

6. 2-Isopropylmalate hydro-lyase (rxn02789_c0), EC 4.2.1.33
   2-Isopropylmalate <-> H2O + 2-Isopropylmaleate  (cytosol)
   Genes: QQR32796_1 and QQR32797_1
   KEGG R03968; MetaNetX MNXR100826

7. 3-Isopropylmalate hydro-lyase (rxn02811_c0), EC 4.2.1.33
   3-Isopropylmalate <-> H2O + 2-Isopropylmaleate  (cytosol)
   Genes: QQR32796_1 and QQR32797_1
   KEGG R04001; MetaNetX MNXR100827

8. 3-isopropylmalate dehydratase (rxn12193_c0), EC 4.2.1.33
   2-Isopropylmalate <-> 3-Isopropylmalate  (cytosol)
   Genes: QQR32796_1 and QQR32797_1
   KEGG R10170; MetaNetX MNXR113536

9. 3-Isopropylmalate:NAD+ oxidoreductase (rxn03062_c0), EC 1.1.1.85
   NAD + 3-Isopropylmalate <-> H+ + NADH + 2-isopropyl-3-oxosuccinate  (cytosol)
   Genes: QQR32945_1
   KEGG R04426; MetaNetX MNXR100878

10. 3-isopropylmalate dehydrogenase (rxn11245_c0), EC 1.1.1.85
   NAD + 3-Isopropylmalate -> CO2 + NADH + 4MOP  (cytosol)
   Genes: QQR32945_1
   KEGG R10052; MetaNetX MNXR113436